2702.343 (emmamglass/bacterialvaginosis_interactions): Transport
Organism: Gardnerella vaginalis
69 reactions.
The model file names no subsystems; reactions are grouped by the subsystem or pathway that their identifiers have in BiGG, VMH, KEGG or MetaCyc, so a group may be only a fragment of its pathway.

reaction | equation | compartment | EC | gene rule | PMID
5-Methyltetrahydrofolate mitochondrial transport via diffusion | 5-Methyltetrahydrofolate [extracellular] <=> 5-Methyltetrahydrofolate [cytosol] | several | - | - | -
TRANS-RXN0-480.cp | Selenocysteine [extracellular] <=> Selenocysteine [cytosol] | several | - | - | -
magnesium transport in/out via permease (no H+) | Mg [extracellular] <=> Mg [cytosol] | several | 1.A.35.-.- | - | -
Light_rxn_1 | 2 NADPH [cytosol] + O2 [cytosol] + 14 H+ [cytosol] => 2 H2O [extracellular] + 12 H+ [extracellular] + 2 NADP [cytosol] | several | - | - | -
dAMP transport via diffusion (extracellular to periplasm) | dAMP [extracellular] <=> dAMP [cytosol] | several | - | - | -
L-Aspartate Oxidase | Sulfite [extracellular] + 2 Cytochrome c3+ [extracellular] + H2O [extracellular] <=> 2 Cytochrome c2+ [cytosol] + Sulfate [cytosol] + 3 H+ [cytosol] | several | - | - | -
sulfate transport via sodium symport | Sulfate [extracellular] + 2 Na+ [extracellular] <=> Sulfate [cytosol] + 2 Na+ [cytosol] | several | - | - | -
cytochrome-c reductase (ubiquinol8: 4 protons translocated) | Ubiquinol-8 [extracellular] + 2 H+ [extracellular] + 2 Cytochrome c3+ [extracellular] <=> Ubiquinone-8 [cytosol] + 4 H+ [cytosol] + 2 Cytochrome c2+ [cytosol] | several | 1.10.2.2 | - | -
manganese transport in via permease (no H+) | Mn2+ [extracellular] <=> Mn2+ [cytosol] | several | - | - | -
catechol transport via diffusion (extracellular to periplasm) | Catechol [extracellular] <=> Catechol [cytosol] | several | - | - | -
malate/oxaloacetate shuttle | Oxaloacetate [extracellular] + L-Malate [extracellular] <=> Oxaloacetate [cytosol] + L-Malate [cytosol] | several | - | - | -
Dicarboxylate/tricarboxylate carrier (oaa:cit) | Oxaloacetate [extracellular] + Citrate [extracellular] <=> Citrate [cytosol] + Oxaloacetate [cytosol] | several | - | - | -
Dipeptide transport (ala-his) | L-ala-L-his [extracellular] <=> L-ala-L-his [cytosol] | several | - | - | -
D-alanyl-D-alanine (DalaDala) transport via diffusion (extracellular to periplasm) | Ala-Ala [extracellular] <=> Ala-Ala [cytosol] | several | - | - | -
L-Prolinylglycine transport via diffusion (extracellular to periplasm) | L-Prolinylglycine [extracellular] <=> L-Prolinylglycine [cytosol] | several | - | - | -
Mitochondrial thiamine pyrophosphate carrier 1 | TPP [extracellular] <=> TPP [cytosol] | several | - | - | -
Fructoselysine transport via proton symport (periplasm) | fructoselysine [extracellular] + H+ [extracellular] <=> fructoselysine [cytosol] + H+ [cytosol] | several | - | - | -
farnesyl diphosphate transport (mitochondrial) | Farnesyldiphosphate [extracellular] <=> Farnesyldiphosphate [cytosol] | several | - | - | -
Fe (III) Reductase (methylmenaquinone 7: 2H per 2 e-) | 2 fe3 [extracellular] + methymenaquinol 7 [extracellular] <=> 2 Fe2+ [cytosol] + methylmenaquinone 7 [cytosol] + 2 H+ [cytosol] | several | - | - | -
Tetrathionate Reductase | Tetrathionate [extracellular] + methymenaquinol 7 [extracellular] <=> 2 H2S2O3 [cytosol] + methylmenaquinone 7 [cytosol] | several | - | - | -
Trithionate Reductase | Trithionate [extracellular] + Menaquinol 8 [extracellular] <=> Menaquinone 8 [cytosol] + Sulfite [cytosol] + H2S2O3 [cytosol] | several | - | - | -
Trithionate Reductase | Trithionate [extracellular] + Ubiquinol-8 [extracellular] <=> Sulfite [cytosol] + H2S2O3 [cytosol] + Ubiquinone-8 [cytosol] | several | - | - | -
Sulfite Reductase (methylmenaquinone) | Sulfite [extracellular] + 3 methymenaquinol 7 [extracellular] <=> 3 H2O [cytosol] + H2S [cytosol] + 3 methylmenaquinone 7 [cytosol] | several | - | - | -
Co(III) Reductase: S. oneidensis | methymenaquinol 7 [extracellular] + 2 Co3+ [extracellular] <=> 2 H+ [cytosol] + 2 Co2+ [cytosol] + methylmenaquinone 7 [cytosol] | several | - | - | -
cobalt (Co+2) transport via diffusion (extracellular to periplasm) | Co2+ [extracellular] <=> Co2+ [cytosol] | several | - | - | -
Dipeptide transport (ala-gln) | L-ala-L-gln [extracellular] <=> L-ala-L-gln [cytosol] | several | - | - | -
fatty acid peroxisomal transport | tetracosanoate [extracellular] <=> tetracosanoate [cytosol] | several | - | - | -
Chloride/Proton Antiport | 2 Cl- [extracellular] + H+ [extracellular] <=> H+ [cytosol] + 2 Cl- [cytosol] | several | - | - | -
nitrite Reductase (Menaquinole-8, periplasm) | Nitrite [extracellular] + H+ [extracellular] + 3 Menaquinol 8 [extracellular] => 2 H2O [cytosol] + NH3 [cytosol] + 3 Menaquinone 8 [cytosol] | several | - | - | -
UDP-N-acetyl-D-glucosamine transport via diffusion (extracellular to periplasm) | UDP-N-acetylglucosamine [extracellular] <=> UDP-N-acetylglucosamine [cytosol] | several | - | - | -
all-trans-Octaprenyl diphosphate | Farnesylfarnesylgeraniol [extracellular] <=> Farnesylfarnesylgeraniol [cytosol] | several | - | - | -
TRANS-RXN0-478.cp | Selenate [extracellular] + H2O [extracellular] + ATP [cytosol] <=> ADP [cytosol] + Phosphate [cytosol] + H+ [cytosol] + Selenate [cytosol] | several | - | - | -
Intracellular_FADH2_transport | FADH2 [extracellular] <=> FADH2 [cytosol] | several | - | - | -
Transport of dethiobiotin, mitochondrial | Dethiobiotin [extracellular] <=> Dethiobiotin [cytosol] | several | - | - | -
rxn11316 | 3-Methyl-2-oxobutanoate [extracellular] <=> 3-Methyl-2-oxobutanoate [cytosol] | several | - | - | -
TRANS-RXN0-479.cp | Selenite [extracellular] + H2O [extracellular] + ATP [cytosol] <=> ADP [cytosol] + Phosphate [cytosol] + H+ [cytosol] + Selenite [cytosol] | several | - | - | -
LalaDgluMdapDala (pentapeptide) transport via diffusion (extracellular to periplasm) | L-alanine-D-glutamate-meso-2,6-diaminoheptanedioate-D-alanine [extracellular] <=> L-alanine-D-glutamate-meso-2,6-diaminoheptanedioate-D-alanine [cytosol] | several | - | - | -
sphinganine 1-phosphate endoplasmic reticular transport | Sphinganine 1-phosphate [extracellular] <=> Sphinganine 1-phosphate [cytosol] | several | - | - | -
fatty acid peroxisomal transport via ABC system | Tetradecenoyl-CoA [extracellular] + H2O [extracellular] + ATP [cytosol] <=> ADP [cytosol] + Phosphate [cytosol] + H+ [cytosol] + Tetradecenoyl-CoA [cytosol] | several | - | - | -
Acyl-[acyl-carrier-protein] transporter, mitochondrial | Acetyl-ACP [extracellular] <=> Acetyl-ACP [cytosol] | several | - | - | -
- | Malonyl-CoA [extracellular] <=> Malonyl-CoA [cytosol] | several | - | - | -
Nitrate reductase (Menaquinol-8) (periplasm) | H+ [extracellular] + Nitrate [extracellular] + Menaquinol 8 [extracellular] => H2O [cytosol] + Nitrite [cytosol] + Menaquinone 8 [cytosol] | several | 1.7.99.4 | - | -
glycerophoglycerol transport via diffusion (extracellular to periplasm) | Glycerophosphoglycerol [extracellular] <=> Glycerophosphoglycerol [cytosol] | several | - | - | -
Quinolinate reversible mitochondrial transport | Quinolinate [extracellular] <=> Quinolinate [cytosol] | several | - | - | -
Acyl-[acyl-carrier-protein] transporter, mitochondrial | hexadecanoyl-acp [extracellular] <=> hexadecanoyl-acp [cytosol] | several | - | - | -
Trans-Rxnavi-26524.Ce.Brachyexp.Cpd-8065_Cpd-8065 | H+ [extracellular] + Verbascose [extracellular] <=> H+ [cytosol] + Verbascose [cytosol] | several | - | - | -
calcium transport in/out via proton antiporter | Ca2+ [extracellular] + H+ [extracellular] <=> Ca2+ [cytosol] + H+ [cytosol] | several | 2.A.19.-.- | - | -
Dipeptide transport (met-ala) | L-met-L-ala [extracellular] <=> L-met-L-ala [cytosol] | several | - | - | -
3-Methyl-2-oxopentanoate transport, diffusion, mitochondrial | 3MOP [extracellular] <=> 3MOP [cytosol] | several | - | - | -
Dipeptide transport (ala-leu) | L-ala-L-leu [extracellular] <=> L-ala-L-leu [cytosol] | several | - | - | -
D-Glucose-ABC transport | D-Glucose [extracellular] + H2O [extracellular] + ATP [cytosol] => ADP [cytosol] + Phosphate [cytosol] + D-Glucose [cytosol] + H+ [cytosol] | several | 7.5.2.- | - | -
L-Valine Transport In Via Sodium Symport | L-Valine [extracellular] + Na+ [extracellular] <=> L-Valine [cytosol] + Na+ [cytosol] | several | - | - | -
L-Isoleucine Transport In Via Sodium Symport | L-Isoleucine [extracellular] + Na+ [extracellular] <=> L-Isoleucine [cytosol] + Na+ [cytosol] | several | - | - | -
sodium independent glutamine/arginine exchange | L-Arginine [extracellular] + L-Glutamine [extracellular] <=> L-Arginine [cytosol] + L-Glutamine [cytosol] | several | - | - | -
Cotransport of L-leucine and H+ | 2 H+ [extracellular] + 2 L-Leucine [extracellular] <=> 2 H+ [cytosol] + 2 L-Leucine [cytosol] | several | - | - | -
Asparagine/Na+ symporter | L-Asparagine [extracellular] + Na+ [extracellular] <=> L-Asparagine [cytosol] + Na+ [cytosol] | several | - | - | -
Cotransport of L-glycine and H+ | 2 Glycine [extracellular] + 2 H+ [extracellular] <=> 2 Glycine [cytosol] + 2 H+ [cytosol] | several | - | - | -
Trans-Rxnbwi-115637.Ce.Maizeexp.Trp_Trp | L-Tryptophan [extracellular] + H+ [extracellular] <=> L-Tryptophan [cytosol] + H+ [cytosol] | several | 2.A.3.1.- | - | -
L-threonine  via sodium symport (periplasm) | L-Threonine [extracellular] + Na+ [extracellular] <=> L-Threonine [cytosol] + Na+ [cytosol] | several | - | - | -
Cotransport of L-alanine and H+ | 2 L-Alanine [extracellular] + 2 H+ [extracellular] <=> 2 L-Alanine [cytosol] + 2 H+ [cytosol] | several | - | - | -
L-Lysine Transport Out Via Proton Antiport Reversible | L-Lysine [extracellular] + H+ [extracellular] <=> L-Lysine [cytosol] + H+ [cytosol] | several | - | - | -
Cotransport of L-phenylalanine and H+ | 2 L-Phenylalanine [extracellular] + 2 H+ [extracellular] <=> 2 L-Phenylalanine [cytosol] + 2 H+ [cytosol] | several | - | - | -
Cotransport of L-cysteine and H+ | 2 H+ [extracellular] + 2 L-Cysteine [extracellular] <=> 2 H+ [cytosol] + 2 L-Cysteine [cytosol] | several | - | - | -
aspartate-glutamate peroxisomal shuttle | L-Glutamate [extracellular] + L-Aspartate [extracellular] <=> L-Glutamate [cytosol] + L-Aspartate [cytosol] | several | - | - | -
- | L-Glutamate [extracellular] + L-Proline [extracellular] <=> L-Glutamate [cytosol] + L-Proline [cytosol] | several | - | - | -
Trans-Rxnbwi-115637.Ce.Maizeexp.Tyr_Tyr | L-Tyrosine [extracellular] + H+ [extracellular] <=> H+ [cytosol] + L-Tyrosine [cytosol] | several | 2.A.3.1.- | - | -
Cotransport of L-histidine and H+ | 2 H+ [extracellular] + 2 L-Histidine [extracellular] <=> 2 H+ [cytosol] + 2 L-Histidine [cytosol] | several | - | - | -
Cotransport of L-methionine and H+ | 2 L-Methionine [extracellular] + 2 H+ [extracellular] <=> 2 L-Methionine [cytosol] + 2 H+ [cytosol] | several | - | - | -
Cotransport of L-serine and H+ | 2 L-Serine [extracellular] + 2 H+ [extracellular] <=> 2 L-Serine [cytosol] + 2 H+ [cytosol] | several | - | - | -